One subsystem of Path2Models BMID000000141155, a genome-scale metabolic model of Burkholderia cenocepacia (strain HI2424): 5 reactions and 7 genes.
The model assigns no subsystems; reactions are grouped by the KEGG pathway of their KEGG reaction, so a group may be only a fragment of its pathway. Arrows are two-way because the pipeline did not curate directions.

1. Geranylgeranyl-diphosphate:geranylgeranyl-diphosphate geranylgeranyltransferase, EC 2.5.1.32, 2.5.1.99
   2 Geranylgeranyl diphosphate <=> diphosphate(3-) + (1R,2R,3R)-prephytoene diphosphate  (intracellular)
   Genes: Bcen2424_1934 or Bcen2424_5681

2. prephytoene diphosphate:geranylgeranyl-diphosphate geranylgeranyltransferase, EC 2.5.1.32
   diphosphate(3-) + 15-cis-phytoene <=> (1R,2R,3R)-prephytoene diphosphate  (intracellular)
   Genes: Bcen2424_1934 or Bcen2424_5681

3. prephytoene diphosphate:geranylgeranyl-diphosphate geranylgeranyltransferase, EC 2.5.1.32, 2.5.1.99
   diphosphate(3-) + all-trans-phytoene <=> (1R,2R,3R)-prephytoene diphosphate  (intracellular)
   Genes: Bcen2424_1934 or Bcen2424_5681 or MetaCyc_GHR7_4336_MONOMER or MetaCyc_GHR7_5761_MONOMER or MetaCyc_GHR7_1984_MONOMER

4. farnesyl-diphosphate:farnesyl-diphosphate farnesyltransferase, EC 2.5.1.-, 2.5.1.103, 2.5.1.21, 2.5.1.96
   2 Farnesyl diphosphate <=> diphosphate(3-) + presqualene diphosphate  (intracellular)
   Genes: Bcen2424_4262 or MetaCyc_GHR7_4336_MONOMER or MetaCyc_GHR7_5761_MONOMER or MetaCyc_GHR7_1984_MONOMER

5. torulene:oxygen 4',5'-oxidoreductase (bond-cleaving), EC 1.13.11.59
   dioxygen + torulene <=> 3-methylbut-2-enal + 4'-apo-beta-carotenal  (intracellular)
   Genes: MetaCyc_GHR7_306_MONOMER

Subsystem: Carotenoid biosynthesis